AGORA2 Bacillus cereus Rock1 15: Aminosugar metabolism
Organism: Bacillus cereus Rock1 15
13 reactions and 32 genes.

- N-acetyl-D-glucosamine 6-phosphate(2-) <-> N-Acetyl-D-glucosamine 1-phosphate in the cytosol. Phosphoacetylglucosamine Mutase (EC 5.4.2.3), encoded by BCERE0018_RS19470 or WP_001046079.1. MetaNetX MNXR95250.
- N-Acetyl-D-glucosamine 1-phosphate + proton + UTP -> Diphosphate + UDP-N-acetyl-alpha-D-glucosamine(2-) in the cytosol. UDP-N-Acetylglucosamine Diphosphorylase (EC 2.7.7.23), encoded by 526982.3.1810_5_4.peg. MetaNetX MNXR105033.
- UDP-N-acetyl-alpha-D-glucosamine(2-) <-> UDP-N-acetyl-D-mannosamine in the cytosol. UDP-N-acetylglucosamine 2-epimerase (EC 5.1.3.14), encoded by BCERE0018_RS25310 or WP_000140144.1. MetaNetX MNXR55976.
- UDP-N-acetyl-D-mannosamine + Undecaprenyl diphospho N-acetyl-glucosamine <-> N-Acetyl-beta-D-mannosaminyl-1,4-N-acetyl-D- glucosaminyldiphosphoundecaprenol + proton + UDP in the cytosol. beta-1,4-N-acetylmannosaminyltransferase (EC 2.4.1.187), encoded by BCERE0018_RS24975 or BCERE0018_RS13255 or BCERE0018_RS25680. MetaNetX MNXR71097.
- Water + 2 Nicotinamide adenine dinucleotide + UDP-N-acetyl-D-mannosamine -> 3 proton + 2 Nicotinamide adenine dinucleotide - reduced + UDP-N-acetyl-D-mannosaminouronate in the cytosol. UDP-N-acetyl-D-mannosamine oxidoreductase (EC 1.1.1.336), encoded by BCERE0018_RS24945 or WP_000358341.1 or WP_001088925.1. MetaNetX MNXR55975.
- Water + UDP-N-acetyl-alpha-D-glucosamine(2-) <-> N-acetyl-D-mannosamine + proton + UDP in the cytosol. UDP-N-acetyl-D-glucosamine 2-epimerase (Hydrolysis) (EC 3.2.1.183, 5.1.3.14, 5.1.3.7), encoded by BCERE0018_RS25310 or WP_000140144.1. KEGG R00414; MetaNetX MNXR105025.
- UDP-N-acetyl-alpha-D-glucosamine(2-) <-> UDP-N-acetyl-D-galactosamine(2-) in the cytosol. UDP-N-Acetylglucosamine 4-Epimerase (EC 5.1.3.7), encoded by WP_002204825.1 or BCERE0018_RS25000 or BCERE0018_RS25530 or WP_000996541.1 or WP_001230820.1 or BCERE0018_RS01335 or WP_000723125.1 or BCERE0018_RS15565. MetaNetX MNXR55978.
- Phosphoenolpyruvate + UDP-N-acetyl-alpha-D-glucosamine(2-) <-> hydrogenphosphate + UDP-N-acetyl-3-O-(1-carboxyvinyl)-D-glucosamine in the cytosol. UDP-N-acetylglucosamine 1-carboxyvinyltransferase (EC 2.5.1.7), encoded by BCERE0018_RS25370 or WP_000411274.1 or BCERE0018_RS24865 or WP_000413254.1. MetaNetX MNXR55980.
- N-acetyl-D-glucosamine 6-phosphate(2-) + Water -> Acetate + D-Glucosamine 6-phosphate in the cytosol. N-Acetylglucosamine-6-Phosphate Deacetylase (EC 3.5.1.25), encoded by BCERE0018_RS19290 or WP_033666630.1. Rhea 22939; KEGG R02059; MetaNetX MNXR95528.
- D-Glucosamine 6-phosphate + Water -> D-Fructose 6-phosphate + Ammonium in the cytosol. Glucosamine-6-Phosphate Deaminase (EC 3.5.99.6), encoded by WP_001024210.1 or BCERE0018_RS19285. Rhea 12175; KEGG R00765; MetaNetX MNXR99905.
- D-Fructose 6-phosphate + L-glutamine -> D-Glucosamine 6-phosphate + L-glutamate in the cytosol. Glutamine-Fructose-6-Phosphate Transaminase (EC 2.6.1.16), encoded by 526982.3.2754.peg. MetaNetX MNXR100107.
- CDPglucose -> CDP-4-dehydro-6-deoxy-D-glucose + Water in the cytosol. CDPglucose 4,6-hydro-lyase (EC 4.2.1.45), encoded by (BCERE0018_RS16285 or BCERE0018_RS15555) or (BCERE0018_RS16995 or WP_000416944.1). MetaNetX MNXR15051.
- UDP-glucosamine <-> UDP-galactosamine in the cytosol. UDPglucosamine 4-epimerase, encoded by BCERE0018_RS25530 or WP_000996541.1 or BCERE0018_RS25000 or WP_002204825.1 or BCERE0018_RS15565 or WP_000723125.1 or BCERE0018_RS01335 or WP_001230820.1.